Sulfur relay system - Citrobacter freundii complex sp. CFNIH3
KEGG pathway cfq04122
Organism: Citrobacter freundii complex sp. CFNIH3 (Prokaryotes > Bacteria > Enterobacteria > Citrobacter)
The steps and any description are KEGG's general ones. This genome's genes are matched to them by orthology.
Class: Genetic Information Processing > Folding, sorting and degradation

Ubiquitin and ubiquitin-like proteins (Ubls) are signalling messengers that control many cellular functions, such as cell proliferation, apoptosis, and DNA repair. It is suggested that Ub-protein modification evolved from prokaryotic sulfurtransfer systems. Molybdenum cofactor (Moco) and thiamin are sulfur-containing cofactors whose biosynthesis includes a key sulfur transfer step that uses unique sulfur carrier proteins, MoaD and ThiS. Ubiquitin, MoaD, and ThiS are all structurally related proteins whose C-termini are activated through adenylation by homologous E1-like enzymes. s2T biosynthesis may share similar chemistry with Moco and thiamin synthesis. In Saccharomyces cerevisiae, Urm1 and Uba4 function as part of a ubl protein conjugation system, though they have sequence homology to bacterial sulfur-transfer enzymes and the ability to function in sulfur transfer.

Interactions and regulation (reference wiring, genes placed by orthology)
* Key: -> activation, -| inhibition, => induced expression, =| repressed expression, --- binding, -+- dissociation, ..> indirect effect, -/- lost interaction, ... state change.
* C2U38_18365 [iscS] -> C2U38_18315 [TST]
* C2U38_18365 [iscS] -> C2U38_00635 [tusA]
* C2U38_00635 [tusA] -> C2U38_01185 [tusD]
* C2U38_01185 [tusD] -> C2U38_01190 [tusC]; C2U38_08930 [tusE]
* C2U38_08930 [tusE] -> mnmA (binding/association)
* moaD --- moeB
* moaD -> C2U38_08105 [MOCS2B]
* C2U38_13665 [ynjE] is linked to C2U38_18365 [iscS] (relation type not given)
* C2U38_18365 [iscS] -> moeB
* C2U38_01195 [tusB] -> C2U38_01190 [tusC]
* C2U38_18365 [iscS] -> C2U38_05635 [thiI]
* C2U38_05635 [thiI] --- C2U38_24480 [thiF]
* C2U38_24485 [thiS] -> C2U38_24480 [thiF]

Genes
* C2U38_18365: IscS subfamily cysteine desulfurase [K04487; EC 2.8.1.7]
* C2U38_18315: 3-mercaptopyruvate sulfurtransferase [K01011; EC 2.8.1.1, 2.8.1.2]
* C2U38_00635: sulfurtransferase TusA [K04085; EC 2.8.1.-]
* C2U38_01195: sulfurtransferase TusB [K07237]
* C2U38_01190: sulfurtransferase TusC [K07236]
* C2U38_01185: sulfurtransferase TusD [K07235; EC 2.8.1.-]
* C2U38_08930: sulfurtransferase TusE [K11179; EC 2.8.1.-]
* mnmA (C2U38_10150): tRNA 2-thiouridine(34) synthase MnmA [K00566; EC 2.8.1.13]
* C2U38_08105: molybdopterin synthase catalytic subunit MoaE [K03635; EC 2.8.1.12]
* C2U38_08085: GTP 3',8-cyclase MoaA [K03639; EC 4.1.99.22]
* moaD (C2U38_08100): molybdopterin synthase sulfur carrier subunit [K03636]
* C2U38_13665: sulfurtransferase [K21028; EC 2.8.1.11]
* moeB (C2U38_08300): molybdopterin-synthase adenylyltransferase MoeB [K21029; EC 2.7.7.80]
* moaC (C2U38_08095): cyclic pyranopterin monophosphate synthase MoaC [K03637; EC 4.6.1.17]
* C2U38_03365: molybdopterin adenylyltransferase [K03831; EC 2.7.7.75]
* moaB (C2U38_08090): molybdenum cofactor biosynthesis protein B [K03638; EC 2.7.7.75]
* C2U38_05635: tRNA 4-thiouridine(8) synthase ThiI [K03151; EC 2.8.1.4]
* C2U38_24485: sulfur carrier protein ThiS [K03154]
* C2U38_24480: molybdopterin biosynthesis protein MoeB [K03148; EC 2.7.7.73]
